A KEGG organism pathway
Organism: Alteromonas marina (Prokaryotes > Bacteria > other Gammaproteobacteria > Alteromonas)
The steps and any description are KEGG's general ones. This genome's genes are matched to them by orthology.
Only part of this genome's gene assignments is listed here. (part 1 of 3)

Reaction sequence 1
(1) Pyruvate <=> (S)-2-Acetolactate. (S)-2-Acetolactate + CO2 <=> 2 Pyruvate (R00226, EC 2.2.1.6). Catalysed by acetolactate synthase I/II/III large subunit: ACI7YQ_02155, ACI7YQ_17775; acetolactate synthase I/III small subunit: ilvN (ACI7YQ_02160).
(2) (S)-2-Acetolactate <=> 3-Hydroxy-3-methyl-2-oxobutanoic acid (R05071, EC 1.1.1.86). Catalysed by ketol-acid reductoisomerase: ilvC (ACI7YQ_19075).
(3) 3-Hydroxy-3-methyl-2-oxobutanoic acid <=> (R)-2,3-Dihydroxy-3-methylbutanoate. (R)-2,3-Dihydroxy-3-methylbutanoate + NADP+ <=> 3-Hydroxy-3-methyl-2-oxobutanoic acid + NADPH + H+ (R04440, EC 1.1.1.86). Catalysed by ketol-acid reductoisomerase: ilvC.
* Alternative to steps 2-3: (S)-2-Acetolactate => (R)-2,3-Dihydroxy-3-methylbutanoate. (R)-2,3-Dihydroxy-3-methylbutanoate + NADP+ <=> (S)-2-Acetolactate + NADPH + H+ (R04439, EC 1.1.1.86). Catalysed by ketol-acid reductoisomerase: ilvC.
(4) (R)-2,3-Dihydroxy-3-methylbutanoate <=> 3-Methyl-2-oxobutanoic acid. (R)-2,3-Dihydroxy-3-methylbutanoate <=> 3-Methyl-2-oxobutanoic acid + H2O (R04441, EC 4.2.1.9). Catalysed by dihydroxy-acid dehydratase: ilvD (ACI7YQ_19055).
(5) 3-Methyl-2-oxobutanoic acid <=> L-Valine. L-Valine + 2-Oxoglutarate <=> 3-Methyl-2-oxobutanoic acid + L-Glutamate (R01214, EC 2.6.1.42). Catalysed by branched-chain amino acid aminotransferase: ACI7YQ_01615.
(6) New starting compound: 2-Oxobutanoate <=> (S)-2-Aceto-2-hydroxybutanoate. Pyruvate + 2-Oxobutanoate <=> (S)-2-Aceto-2-hydroxybutanoate + CO2 (R08648, EC 2.2.1.6). Catalysed by acetolactate synthase I/II/III large subunit: ACI7YQ_02155, ACI7YQ_17775; acetolactate synthase I/III small subunit: ilvN.
(7) (S)-2-Aceto-2-hydroxybutanoate <=> (R)-3-Hydroxy-3-methyl-2-oxopentanoate (R05069, EC 1.1.1.86). Catalysed by ketol-acid reductoisomerase: ilvC.
(8) (R)-3-Hydroxy-3-methyl-2-oxopentanoate <=> (R)-2,3-Dihydroxy-3-methylpentanoate. (R)-2,3-Dihydroxy-3-methylpentanoate + NADP+ <=> (R)-3-Hydroxy-3-methyl-2-oxopentanoate + NADPH + H+ (R05068, EC 1.1.1.86). Catalysed by ketol-acid reductoisomerase: ilvC.
(9) (R)-2,3-Dihydroxy-3-methylpentanoate <=> (S)-3-Methyl-2-oxopentanoic acid. (R)-2,3-Dihydroxy-3-methylpentanoate <=> (S)-3-Methyl-2-oxopentanoic acid + H2O (R05070, EC 4.2.1.9). Catalysed by dihydroxy-acid dehydratase: ilvD.
(10) (S)-3-Methyl-2-oxopentanoic acid <=> L-Isoleucine. L-Isoleucine + 2-Oxoglutarate <=> (S)-3-Methyl-2-oxopentanoic acid + L-Glutamate (R02199, EC 2.6.1.42). Catalysed by branched-chain amino acid aminotransferase: ACI7YQ_01615.

Reaction sequence 2
(1) 5-Phospho-alpha-D-ribose 1-diphosphate <=> 1-(5-Phospho-D-ribosyl)-ATP. 1-(5-Phospho-D-ribosyl)-ATP + Diphosphate <=> ATP + 5-Phospho-alpha-D-ribose 1-diphosphate (R01071, EC 2.4.2.17). Catalysed by ATP phosphoribosyltransferase: hisG (ACI7YQ_12345).
(2) 1-(5-Phospho-D-ribosyl)-ATP <=> Phosphoribosyl-AMP. 1-(5-Phospho-D-ribosyl)-ATP + H2O <=> Phosphoribosyl-AMP + Diphosphate (R04035, EC 3.6.1.31). Catalysed by phosphoribosyl-AMP cyclohydrolase / phosphoribosyl-ATP pyrophosphohydrolase: hisIE (ACI7YQ_12380).
(3) Phosphoribosyl-AMP <=> 5-(5-Phospho-D-ribosylaminoformimino)-1-(5-phosphoribosyl)-imidazole-4-carboxamide. Phosphoribosyl-AMP + H2O <=> 5-(5-Phospho-D-ribosylaminoformimino)-1-(5-phosphoribosyl)-imidazole-4-carboxamide (R04037, EC 3.5.4.19). Catalysed by phosphoribosyl-AMP cyclohydrolase / phosphoribosyl-ATP pyrophosphohydrolase: hisIE.
(4) 5-(5-Phospho-D-ribosylaminoformimino)-1-(5-phosphoribosyl)-imidazole-4-carboxamide <=> N-(5'-Phospho-D-1'-ribulosylformimino)-5-amino-1-(5''-phospho-D-ribosyl)-4-imidazolecarboxamide (R04640, EC 5.3.1.16). Catalysed by phosphoribosylformimino-5-aminoimidazole carboxamide ribotide isomerase: hisA (ACI7YQ_12370).
(5) N-(5'-Phospho-D-1'-ribulosylformimino)-5-amino-1-(5''-phospho-D-ribosyl)-4-imidazolecarboxamide <=> D-erythro-1-(Imidazol-4-yl)glycerol 3-phosphate. N-(5'-Phospho-D-1'-ribulosylformimino)-5-amino-1-(5''-phospho-D-ribosyl)-4-imidazolecarboxamide + L-Glutamine <=> D-erythro-1-(Imidazol-4-yl)glycerol 3-phosphate + 1-(5'-Phosphoribosyl)-5-amino-4-imidazolecarboxamide + L-Glutamate (R04558, EC 4.3.2.10). Catalysed by imidazole glycerol-phosphate synthase subunit HisF: hisF (ACI7YQ_12375); imidazole glycerol-phosphate synthase subunit HisH: hisH (ACI7YQ_12365).
(6) D-erythro-1-(Imidazol-4-yl)glycerol 3-phosphate <=> 3-(Imidazol-4-yl)-2-oxopropyl phosphate. D-erythro-1-(Imidazol-4-yl)glycerol 3-phosphate <=> 3-(Imidazol-4-yl)-2-oxopropyl phosphate + H2O (R03457, EC 4.2.1.19). Catalysed by imidazoleglycerol-phosphate dehydratase / histidinol-phosphatase: hisB (ACI7YQ_12360).
(7) 3-(Imidazol-4-yl)-2-oxopropyl phosphate <=> L-Histidinol phosphate. L-Histidinol phosphate + 2-Oxoglutarate <=> 3-(Imidazol-4-yl)-2-oxopropyl phosphate + L-Glutamate (R03243, EC 2.6.1.9). Catalysed by histidinol-phosphate aminotransferase: ACI7YQ_11050, hisC (ACI7YQ_12355), ACI7YQ_15810.
(8) L-Histidinol phosphate <=> L-Histidinol. L-Histidinol phosphate + H2O <=> L-Histidinol + Orthophosphate (R03013, EC 3.1.3.15). Catalysed by imidazoleglycerol-phosphate dehydratase / histidinol-phosphatase: hisB.
(9) L-Histidinol <=> L-Histidinal. L-Histidinol + NAD+ <=> L-Histidinal + NADH + H+ (R03012, EC 1.1.1.23). Catalysed by histidinol dehydrogenase: hisD (ACI7YQ_12350).
(10) L-Histidinal <=> L-Histidine. L-Histidinal + H2O + NAD+ <=> L-Histidine + NADH + H+ (R01163, EC 1.1.1.23). Catalysed by histidinol dehydrogenase: hisD.

Reaction sequence 3 (genes listed for only part of it)
(1) L-Glutamate <=> L-Glutamyl-tRNA(Glu). tRNA(Glu) + L-Glutamate + ATP <=> L-Glutamyl-tRNA(Glu) + Diphosphate + AMP (R05578, EC 6.1.1.17). Catalysed by glutamyl-tRNA synthetase: gltX (ACI7YQ_06505).
(2) L-Glutamyl-tRNA(Glu) <=> (S)-4-Amino-5-oxopentanoate. L-Glutamyl-tRNA(Glu) + NADPH + H+ <=> (S)-4-Amino-5-oxopentanoate + tRNA(Glu) + NADP+ (R04109, EC 1.2.1.70). Catalysed by glutamyl-tRNA reductase: hemA (ACI7YQ_07070).
(3) (S)-4-Amino-5-oxopentanoate <=> 5-Aminolevulinate. 5-Aminolevulinate <=> (S)-4-Amino-5-oxopentanoate (R02272, EC 5.4.3.8). Catalysed by glutamate-1-semialdehyde 2,1-aminomutase: hemL (ACI7YQ_01820).
(4) 5-Aminolevulinate <=> Porphobilinogen. 2 5-Aminolevulinate <=> Porphobilinogen + 2 H2O (R00036, EC 4.2.1.24). Catalysed by porphobilinogen synthase: hemB (ACI7YQ_02200).
(5) Porphobilinogen <=> Hydroxymethylbilane. 4 Porphobilinogen + H2O <=> Hydroxymethylbilane + 4 Ammonia (R00084, EC 2.5.1.61). Catalysed by hydroxymethylbilane synthase: hemC (ACI7YQ_00740).
(6) Hydroxymethylbilane <=> Uroporphyrinogen III. Hydroxymethylbilane <=> Uroporphyrinogen III + H2O (R03165, EC 4.2.1.75). Catalysed by uroporphyrinogen-III synthase: ACI7YQ_00735.
(7) Uroporphyrinogen III <=> Coproporphyrinogen III. Uroporphyrinogen III <=> Coproporphyrinogen III + 4 CO2 (R03197, EC 4.1.1.37). Catalysed by uroporphyrinogen decarboxylase: hemE (ACI7YQ_17850).
(8) Coproporphyrinogen III <=> Protoporphyrinogen IX. Coproporphyrinogen III + Oxygen <=> Protoporphyrinogen IX + 2 CO2 + 2 H2O (R03220, EC 1.3.3.3). Catalysed by coproporphyrinogen III oxidase: hemF (ACI7YQ_00140). Alternatively: Coproporphyrinogen III + 2 S-Adenosyl-L-methionine <=> Protoporphyrinogen IX + 2 CO2 + 2 L-Methionine + 2 5'-Deoxyadenosine (R06895, EC 1.3.98.3). Catalysed by oxygen-independent coproporphyrinogen III oxidase: hemN (ACI7YQ_10945).
(9) Protoporphyrinogen IX => Protoporphyrin. Reaction R03222 or R09489 or R12605.
(10) Protoporphyrin <=> Heme. Protoporphyrin + Fe2+ <=> Heme + 2 H+ (R00310, EC 4.98.1.1). Catalysed by protoporphyrin/coproporphyrin ferrochelatase: hemH (ACI7YQ_17785).

Reaction sequence 4
(1) GTP <=> 2,5-Diamino-6-(5-phospho-D-ribosylamino)pyrimidin-4(3H)-one. GTP + 4 H2O <=> Formate + 2,5-Diamino-6-(5-phospho-D-ribosylamino)pyrimidin-4(3H)-one + 2 Orthophosphate (R00425, EC 3.5.4.25). Catalysed by GTP cyclohydrolase II: ribA (ACI7YQ_00920); 3,4-dihydroxy 2-butanone 4-phosphate synthase / GTP cyclohydrolase II: ribBA (ACI7YQ_12665).
(2) 2,5-Diamino-6-(5-phospho-D-ribosylamino)pyrimidin-4(3H)-one <=> 5-Amino-6-(5'-phosphoribosylamino)uracil. 2,5-Diamino-6-(5-phospho-D-ribosylamino)pyrimidin-4(3H)-one + H2O <=> 5-Amino-6-(5'-phosphoribosylamino)uracil + Ammonia (R03459, EC 3.5.4.26). Catalysed by diaminohydroxyphosphoribosylaminopyrimidine deaminase / 5-amino-6-(5-phosphoribosylamino)uracil reductase: ribD (ACI7YQ_12675).
(3) 5-Amino-6-(5'-phosphoribosylamino)uracil <=> 5-Amino-6-(5'-phospho-D-ribitylamino)uracil. 5-Amino-6-(5'-phospho-D-ribitylamino)uracil + NADP+ <=> 5-Amino-6-(5'-phosphoribosylamino)uracil + NADPH + H+ (R03458, EC 1.1.1.193). Catalysed by diaminohydroxyphosphoribosylaminopyrimidine deaminase / 5-amino-6-(5-phosphoribosylamino)uracil reductase: ribD.
(4) 5-Amino-6-(5'-phospho-D-ribitylamino)uracil <=> 5-Amino-6-(1-D-ribitylamino)uracil. 5-Amino-6-(5'-phospho-D-ribitylamino)uracil + H2O <=> 5-Amino-6-(1-D-ribitylamino)uracil + Orthophosphate (R07280, EC 3.1.3.104). Catalysed by FMN hydrolase / 5-amino-6-(5-phospho-D-ribitylamino)uracil phosphatase: ACI7YQ_00975.
(5) New starting compound: D-Ribulose 5-phosphate <=> L-3,4-Dihydroxybutan-2-one 4-phosphate. D-Ribulose 5-phosphate <=> L-3,4-Dihydroxybutan-2-one 4-phosphate + Formate (R07281, EC 4.1.99.12). Catalysed by 3,4-dihydroxy 2-butanone 4-phosphate synthase / GTP cyclohydrolase II: ribBA.
(6) 5-Amino-6-(1-D-ribitylamino)uracil + L-3,4-Dihydroxybutan-2-one 4-phosphate <=> 6,7-Dimethyl-8-(D-ribityl)lumazine. 5-Amino-6-(1-D-ribitylamino)uracil + L-3,4-Dihydroxybutan-2-one 4-phosphate <=> 6,7-Dimethyl-8-(D-ribityl)lumazine + 2 H2O + Orthophosphate (R04457, EC 2.5.1.78). Catalysed by 6,7-dimethyl-8-ribityllumazine synthase: ribE (ACI7YQ_12660).
(7) 6,7-Dimethyl-8-(D-ribityl)lumazine <=> Riboflavin. 2 6,7-Dimethyl-8-(D-ribityl)lumazine <=> Riboflavin + 5-Amino-6-(1-D-ribitylamino)uracil (R00066, EC 2.5.1.9). Catalysed by riboflavin synthase: ACI7YQ_12670.
(8) Riboflavin <=> FMN. ATP + Riboflavin <=> ADP + FMN (R00549, EC 2.7.1.26). Catalysed by riboflavin kinase / FMN adenylyltransferase: ribF (ACI7YQ_12890).
(9) FMN <=> FAD. ATP + FMN <=> Diphosphate + FAD (R00161, EC 2.7.7.2). Catalysed by riboflavin kinase / FMN adenylyltransferase: ribF.

Reaction sequence 5
(1) Chorismate <=> 4-Hydroxybenzoate. 4-Hydroxybenzoate + Pyruvate <=> Chorismate (R01302, EC 4.1.3.40). Catalysed by chorismate lyase: ACI7YQ_00360.
(2) 4-Hydroxybenzoate + all-trans-Polyprenyl diphosphate <=> 4-Hydroxy-3-polyprenylbenzoate. all-trans-Polyprenyl diphosphate + 4-Hydroxybenzoate <=> 4-Hydroxy-3-polyprenylbenzoate + Diphosphate (R05000, EC 2.5.1.39). Catalysed by 4-hydroxybenzoate polyprenyltransferase: ubiA (ACI7YQ_00365).
(3) 4-Hydroxy-3-polyprenylbenzoate <=> 2-Polyprenylphenol. 2-Polyprenylphenol + CO2 <=> 4-Hydroxy-3-polyprenylbenzoate (R04985, EC 4.1.1.98). Catalysed by 4-hydroxy-3-polyprenylbenzoate decarboxylase: ubiD (ACI7YQ_17030); flavin prenyltransferase: ACI7YQ_01025.
(4) 2-Polyprenylphenol <=> 2-Polyprenyl-6-hydroxyphenol. 2-Polyprenylphenol + NADPH + H+ + Oxygen <=> 2-Polyprenyl-6-hydroxyphenol + NADP+ + H2O (R08768, EC 1.14.13.240). Catalysed by 2-polyprenylphenol 6-hydroxylase: ACI7YQ_14295.
(5) 2-Polyprenyl-6-hydroxyphenol <=> 2-Polyprenyl-6-methoxyphenol. 2-Polyprenyl-6-hydroxyphenol + S-Adenosyl-L-methionine <=> 2-Polyprenyl-6-methoxyphenol + S-Adenosyl-L-homocysteine (R08769, EC 2.1.1.222). Catalysed by 2-polyprenyl-6-hydroxyphenyl methylase / 3-demethylubiquinone-9 3-methyltransferase: ubiG (ACI7YQ_10205), ubiG (ACI7YQ_17760).
(6) 2-Polyprenyl-6-methoxyphenol <=> 2-Methoxy-6-all-trans-polyprenyl-1,4-benzoquinol. 2-Polyprenyl-6-methoxyphenol + Oxygen <=> 2-Methoxy-6-all-trans-polyprenyl-1,4-benzoquinol + H2O (R12658, EC 1.14.13.-). Catalysed by 2-octaprenyl-6-methoxyphenol hydroxylase: ACI7YQ_14300.
(7) 2-Methoxy-6-all-trans-polyprenyl-1,4-benzoquinol <=> 5-Methoxy-2-methyl-3-(all-trans-polyprenyl)benzene-1,4-diol. S-Adenosyl-L-methionine + 2-Methoxy-6-all-trans-polyprenyl-1,4-benzoquinol <=> S-Adenosyl-L-homocysteine + 5-Methoxy-2-methyl-3-(all-trans-polyprenyl)benzene-1,4-diol (R09737, EC 2.1.1.201). Catalysed by demethylmenaquinone methyltransferase / 2-methoxy-6-polyprenyl-1,4-benzoquinol methylase: ubiE (ACI7YQ_17095).
(8) 5-Methoxy-2-methyl-3-(all-trans-polyprenyl)benzene-1,4-diol <=> 3-Demethylubiquinol. 5-Methoxy-2-methyl-3-(all-trans-polyprenyl)benzene-1,4-diol + Reduced acceptor + Oxygen <=> 3-Demethylubiquinol + Acceptor + H2O (R12067, EC 1.14.99.60). Catalysed by 3-demethoxyubiquinol 3-hydroxylase: ACI7YQ_06895; 3-demethoxyubiquinol 3-hydroxylase: ACI7YQ_08355.
(9) 3-Demethylubiquinol <=> Ubiquinol. S-Adenosyl-L-methionine + 3-Demethylubiquinol <=> S-Adenosyl-L-homocysteine + Ubiquinol (R12657, EC 2.1.1.64). Catalysed by 2-polyprenyl-6-hydroxyphenyl methylase / 3-demethylubiquinone-9 3-methyltransferase: ubiG.

Reaction sequence 6
(1) L-Glutamyl-tRNA(Glu) <=> (S)-4-Amino-5-oxopentanoate. Reaction R04109 (hemA), as in step 2 of reaction sequence 3.
(2) (S)-4-Amino-5-oxopentanoate <=> 5-Aminolevulinate. Reaction R02272 (hemL), as in step 3 of reaction sequence 3.
(3) 5-Aminolevulinate <=> Porphobilinogen. Reaction R00036 (hemB), as in step 4 of reaction sequence 3.
(4) Porphobilinogen <=> Hydroxymethylbilane. Reaction R00084 (hemC), as in step 5 of reaction sequence 3.
(5) Hydroxymethylbilane <=> Uroporphyrinogen III. Reaction R03165 (ACI7YQ_00735), as in step 6 of reaction sequence 3.
(6) Uroporphyrinogen III <=> Precorrin 2. 2 S-Adenosyl-L-methionine + Uroporphyrinogen III <=> 2 S-Adenosyl-L-homocysteine + Precorrin 2 (R03194, EC 2.1.1.107). Catalysed by uroporphyrin-III C-methyltransferase / precorrin-2 dehydrogenase / sirohydrochlorin ferrochelatase: cysG (ACI7YQ_02755); uroporphyrin-III C-methyltransferase: cobA (ACI7YQ_02945); uroporphyrin-III C-methyltransferase: ACI7YQ_00730.
(7) Precorrin 2 <=> Sirohydrochlorin. Precorrin 2 + NAD+ <=> Sirohydrochlorin + NADH + H+ (R03947, EC 1.3.1.76). Catalysed by uroporphyrin-III C-methyltransferase / precorrin-2 dehydrogenase / sirohydrochlorin ferrochelatase: cysG.
(8) Sirohydrochlorin <=> Siroheme. Siroheme + 2 H+ <=> Fe2+ + Sirohydrochlorin (R02864, EC 4.99.1.4). Catalysed by uroporphyrin-III C-methyltransferase / precorrin-2 dehydrogenase / sirohydrochlorin ferrochelatase: cysG.

Reaction sequence 7
(1) Phosphoenolpyruvate + D-Erythrose 4-phosphate <=> 2-Dehydro-3-deoxy-D-arabino-heptonate 7-phosphate. Phosphoenolpyruvate + D-Erythrose 4-phosphate + H2O <=> 2-Dehydro-3-deoxy-D-arabino-heptonate 7-phosphate + Orthophosphate (R01826, EC 2.5.1.54). Catalysed by 3-deoxy-7-phosphoheptulonate synthase: ACI7YQ_06060, ACI7YQ_06430.
(2) 2-Dehydro-3-deoxy-D-arabino-heptonate 7-phosphate <=> 3-Dehydroquinate. 2-Dehydro-3-deoxy-D-arabino-heptonate 7-phosphate <=> 3-Dehydroquinate + Orthophosphate (R03083, EC 4.2.3.4). Catalysed by 3-dehydroquinate synthase: aroB (ACI7YQ_01935).
(3) 3-Dehydroquinate <=> 3-Dehydroshikimate. 3-Dehydroquinate <=> 3-Dehydroshikimate + H2O (R03084, EC 4.2.1.10). Catalysed by 3-dehydroquinate dehydratase II: aroQ (ACI7YQ_18600).
(4) 3-Dehydroshikimate <=> Shikimate. Shikimate + NADP+ <=> 3-Dehydroshikimate + NADPH + H+ (R02413, EC 1.1.1.25). Catalysed by shikimate dehydrogenase: aroE (ACI7YQ_00155).
(5) Shikimate <=> Shikimate 3-phosphate. ATP + Shikimate <=> ADP + Shikimate 3-phosphate (R02412, EC 2.7.1.71). Catalysed by shikimate kinase: aroK (ACI7YQ_01940).
(6) Shikimate 3-phosphate <=> 5-O-(1-Carboxyvinyl)-3-phosphoshikimate. Phosphoenolpyruvate + Shikimate 3-phosphate <=> Orthophosphate + 5-O-(1-Carboxyvinyl)-3-phosphoshikimate (R03460, EC 2.5.1.19). Catalysed by 3-phosphoshikimate 1-carboxyvinyltransferase: aroA (ACI7YQ_10190).
(7) 5-O-(1-Carboxyvinyl)-3-phosphoshikimate <=> Chorismate. 5-O-(1-Carboxyvinyl)-3-phosphoshikimate <=> Chorismate + Orthophosphate (R01714, EC 4.2.3.5). Catalysed by chorismate synthase: aroC (ACI7YQ_05640).

Reaction sequence 8
(1) Chorismate <=> Anthranilate. Chorismate + Ammonia <=> Anthranilate + Pyruvate + H2O (R00985, EC 4.1.3.27). Catalysed by anthranilate synthase component I: ACI7YQ_06645; anthranilate synthase component II: ACI7YQ_06640. Alternatively: Chorismate + L-Glutamine <=> Anthranilate + Pyruvate + L-Glutamate (R00986, EC 4.1.3.27). Catalysed by anthranilate synthase component I: ACI7YQ_06645; anthranilate synthase component II: ACI7YQ_06640.
(2) Anthranilate <=> N-(5-Phospho-D-ribosyl)anthranilate. N-(5-Phospho-D-ribosyl)anthranilate + Diphosphate <=> Anthranilate + 5-Phospho-alpha-D-ribose 1-diphosphate (R01073, EC 2.4.2.18). Catalysed by anthranilate phosphoribosyltransferase: trpD (ACI7YQ_06635).
(3) N-(5-Phospho-D-ribosyl)anthranilate <=> 1-(2-Carboxyphenylamino)-1-deoxy-D-ribulose 5-phosphate (R03509, EC 5.3.1.24). Catalysed by indole-3-glycerol phosphate synthase / phosphoribosylanthranilate isomerase: trpCF (ACI7YQ_06630).
(4) 1-(2-Carboxyphenylamino)-1-deoxy-D-ribulose 5-phosphate <=> Indoleglycerol phosphate. 1-(2-Carboxyphenylamino)-1-deoxy-D-ribulose 5-phosphate <=> Indoleglycerol phosphate + CO2 + H2O (R03508, EC 4.1.1.48). Catalysed by indole-3-glycerol phosphate synthase / phosphoribosylanthranilate isomerase: trpCF.
(5) Indoleglycerol phosphate <=> L-Tryptophan. L-Serine + Indoleglycerol phosphate <=> L-Tryptophan + D-Glyceraldehyde 3-phosphate + H2O (R02722, EC 4.2.1.20). Catalysed by tryptophan synthase alpha chain: trpA (ACI7YQ_06620); tryptophan synthase beta chain: trpB (ACI7YQ_06625).

Reaction sequence 9
(1) Acetyl-CoA + Oxaloacetate <=> Citrate. Citrate + CoA <=> Acetyl-CoA + H2O + Oxaloacetate (R00351, EC 2.3.3.1, 2.3.3.5). Catalysed by citrate synthase: ACI7YQ_09230; 2-methylcitrate synthase: prpC (ACI7YQ_15025).
(2) Citrate <=> cis-Aconitate. Citrate <=> cis-Aconitate + H2O (R01325, EC 4.2.1.3). Catalysed by aconitate hydratase 2 / 2-methylisocitrate dehydratase: ACI7YQ_03255, acnB (ACI7YQ_03285); aconitate hydratase A / 2-methylisocitrate dehydratase: acnA (ACI7YQ_01630).
(3) cis-Aconitate <=> Isocitrate. Isocitrate <=> cis-Aconitate + H2O (R01900, EC 4.2.1.3). Catalysed by aconitate hydratase 2 / 2-methylisocitrate dehydratase: ACI7YQ_03255, acnB; aconitate hydratase A / 2-methylisocitrate dehydratase: acnA.
(4) Isocitrate <=> Glyoxylate. Isocitrate <=> Succinate + Glyoxylate (R00479, EC 4.1.3.1). Catalysed by isocitrate/methylisocitrate lyase: ACI7YQ_13330.
(5) Acetyl-CoA + Glyoxylate <=> (S)-Malate. (S)-Malate + CoA <=> Acetyl-CoA + H2O + Glyoxylate (R00472, EC 2.3.3.9). Catalysed by malate synthase: ACI7YQ_13340.
(6) (S)-Malate <=> Oxaloacetate. (S)-Malate + NAD+ <=> Oxaloacetate + NADH + H+ (R00342, EC 1.1.1.37). Catalysed by malate dehydrogenase: mdh (ACI7YQ_16385).

Reaction sequence 10
(1) L-Aspartate <=> 4-Phospho-L-aspartate. ATP + L-Aspartate <=> ADP + 4-Phospho-L-aspartate (R00480, EC 2.7.2.4). Catalysed by aspartate kinase: lysC (ACI7YQ_03295); bifunctional aspartokinase / homoserine dehydrogenase 1: thrA (ACI7YQ_14820).
(2) 4-Phospho-L-aspartate <=> L-Aspartate 4-semialdehyde. L-Aspartate 4-semialdehyde + Orthophosphate + NADP+ <=> 4-Phospho-L-aspartate + NADPH + H+ (R02291, EC 1.2.1.11). Catalysed by aspartate-semialdehyde dehydrogenase: asd (ACI7YQ_06250), ACI7YQ_11945.
(3) L-Aspartate 4-semialdehyde <=> L-Homoserine. L-Homoserine + NAD+ <=> L-Aspartate 4-semialdehyde + NADH + H+ (R01773, EC 1.1.1.3). Catalysed by bifunctional aspartokinase / homoserine dehydrogenase 1: thrA. Alternatively: L-Homoserine + NADP+ <=> L-Aspartate 4-semialdehyde + NADPH + H+ (R01775, EC 1.1.1.3). Catalysed by bifunctional aspartokinase / homoserine dehydrogenase 1: thrA.
(4) L-Homoserine <=> O-Phospho-L-homoserine. ATP + L-Homoserine <=> ADP + O-Phospho-L-homoserine (R01771, EC 2.7.1.39). Catalysed by homoserine kinase: thrB (ACI7YQ_14815).
(5) O-Phospho-L-homoserine <=> L-Threonine. O-Phospho-L-homoserine + H2O <=> L-Threonine + Orthophosphate (R01466, EC 4.2.3.1). Catalysed by threonine synthase: thrC (ACI7YQ_14810).

Reaction sequence 11
(1) 3-Methyl-2-oxobutanoic acid + Acetyl-CoA <=> alpha-Isopropylmalate. alpha-Isopropylmalate + CoA <=> Acetyl-CoA + 3-Methyl-2-oxobutanoic acid + H2O (R01213, EC 2.3.3.13). Catalysed by 2-isopropylmalate synthase: leuA (ACI7YQ_04260).
(2) alpha-Isopropylmalate <=> (2R,3S)-3-Isopropylmalate. alpha-Isopropylmalate <=> 2-Isopropylmaleate + H2O (R03968, EC 4.2.1.33). Catalysed by 3-isopropylmalate/(R)-2-methylmalate dehydratase large subunit: leuC (ACI7YQ_04250); 3-isopropylmalate/(R)-2-methylmalate dehydratase small subunit: leuD (ACI7YQ_04245). Then: (2R,3S)-3-Isopropylmalate <=> 2-Isopropylmaleate + H2O (R04001, EC 4.2.1.33). Catalysed by 3-isopropylmalate/(R)-2-methylmalate dehydratase large subunit: leuC; 3-isopropylmalate/(R)-2-methylmalate dehydratase small subunit: leuD.
(3) (2R,3S)-3-Isopropylmalate => 4-Methyl-2-oxopentanoate. (2R,3S)-3-Isopropylmalate + NAD+ <=> (2S)-2-Isopropyl-3-oxosuccinate + NADH + H+ (R04426, EC 1.1.1.85). Catalysed by 3-isopropylmalate dehydrogenase: leuB (ACI7YQ_04255). Then: 4-Methyl-2-oxopentanoate + CO2 <=> (2S)-2-Isopropyl-3-oxosuccinate (R01652). Non-enzymatic.

Reaction sequence 12
(1) D-Glucose 1-phosphate <=> dTDP-glucose. dTTP + D-Glucose 1-phosphate <=> Diphosphate + dTDP-glucose (R02328, EC 2.7.7.24). Catalysed by glucose-1-phosphate thymidylyltransferase: rfbA (ACI7YQ_16705).
(2) dTDP-glucose <=> dTDP-4-oxo-6-deoxy-D-glucose. dTDP-glucose <=> dTDP-4-oxo-6-deoxy-D-glucose + H2O (R06513, EC 4.2.1.46). Catalysed by dTDP-glucose 4,6-dehydratase: rfbB (ACI7YQ_16690).
(3) dTDP-4-oxo-6-deoxy-D-glucose <=> dTDP-4-dehydro-beta-L-rhamnose (R06514, EC 5.1.3.13). Catalysed by dTDP-4-dehydrorhamnose 3,5-epimerase: ACI7YQ_04860, rfbC (ACI7YQ_16700).
(4) dTDP-4-dehydro-beta-L-rhamnose <=> dTDP-L-rhamnose. dTDP-L-rhamnose + NADP+ <=> dTDP-4-dehydro-beta-L-rhamnose + NADPH + H+ (R02777, EC 1.1.1.133). Catalysed by dTDP-4-dehydrorhamnose reductase: rfbD (ACI7YQ_16695).

Reaction sequence 13
(1) L-Serine <=> O-Acetyl-L-serine. L-Serine + Acetyl-CoA <=> O-Acetyl-L-serine + CoA (R00586, EC 2.3.1.30). Catalysed by serine O-acetyltransferase: cysE (ACI7YQ_00970), cysE (ACI7YQ_13200).
(2) O-Acetyl-L-serine + Hydrogen sulfide <=> L-Cysteine. O-Acetyl-L-serine + Hydrogen sulfide <=> L-Cysteine + Acetate (R00897, EC 2.5.1.47). Catalysed by cysteine synthase: cysK (ACI7YQ_10415).

Reaction sequence 14
(1) D-Glyceraldehyde 3-phosphate + Pyruvate <=> 1-Deoxy-D-xylulose 5-phosphate. Pyruvate + D-Glyceraldehyde 3-phosphate <=> 1-Deoxy-D-xylulose 5-phosphate + CO2 (R05636, EC 2.2.1.7). Catalysed by 1-deoxy-D-xylulose-5-phosphate synthase: dxs (ACI7YQ_12640).
(2) 1-Deoxy-D-xylulose 5-phosphate <=> 2-C-Methyl-D-erythritol 4-phosphate. 2-C-Methyl-D-erythritol 4-phosphate + NADP+ <=> 1-Deoxy-D-xylulose 5-phosphate + NADPH + H+ (R05688, EC 1.1.1.267). Catalysed by 1-deoxy-D-xylulose-5-phosphate reductoisomerase: ispC (ACI7YQ_04550).
(3) 2-C-Methyl-D-erythritol 4-phosphate <=> 4-(Cytidine 5'-diphospho)-2-C-methyl-D-erythritol. 2-C-Methyl-D-erythritol 4-phosphate + CTP <=> 4-(Cytidine 5'-diphospho)-2-C-methyl-D-erythritol + Diphosphate (R05633, EC 2.7.7.60). Catalysed by 2-C-methyl-D-erythritol 4-phosphate cytidylyltransferase: ispD (ACI7YQ_02625).
(4) 4-(Cytidine 5'-diphospho)-2-C-methyl-D-erythritol <=> 2-Phospho-4-(cytidine 5'-diphospho)-2-C-methyl-D-erythritol. 4-(Cytidine 5'-diphospho)-2-C-methyl-D-erythritol + ATP <=> 2-Phospho-4-(cytidine 5'-diphospho)-2-C-methyl-D-erythritol + ADP (R05634, EC 2.7.1.148). Catalysed by 4-diphosphocytidyl-2-C-methyl-D-erythritol kinase: ispE (ACI7YQ_07060).
(5) 2-Phospho-4-(cytidine 5'-diphospho)-2-C-methyl-D-erythritol <=> 2-C-Methyl-D-erythritol 2,4-cyclodiphosphate. 2-Phospho-4-(cytidine 5'-diphospho)-2-C-methyl-D-erythritol <=> 2-C-Methyl-D-erythritol 2,4-cyclodiphosphate + CMP (R05637, EC 4.6.1.12). Catalysed by 2-C-methyl-D-erythritol 2,4-cyclodiphosphate synthase: ispF (ACI7YQ_02620).
(6) 2-C-Methyl-D-erythritol 2,4-cyclodiphosphate <=> 1-Hydroxy-2-methyl-2-butenyl 4-diphosphate. 2-C-Methyl-D-erythritol 2,4-cyclodiphosphate + 2 Reduced ferredoxin <=> 1-Hydroxy-2-methyl-2-butenyl 4-diphosphate + H2O + 2 Oxidized ferredoxin (R08689, EC 1.17.7.1). Catalysed by (E)-4-hydroxy-3-methylbut-2-enyl-diphosphate synthase: ispG (ACI7YQ_13100). Alternatively: 1-Hydroxy-2-methyl-2-butenyl 4-diphosphate + H2O + Oxidized flavodoxin <=> 2-C-Methyl-D-erythritol 2,4-cyclodiphosphate + Reduced flavodoxin (R10859, EC 1.17.7.3). Catalysed by (E)-4-hydroxy-3-methylbut-2-enyl-diphosphate synthase: ispG.
(7) 1-Hydroxy-2-methyl-2-butenyl 4-diphosphate <=> Isopentenyl diphosphate. 1-Hydroxy-2-methyl-2-butenyl 4-diphosphate + 2 Reduced ferredoxin + 2 H+ <=> Isopentenyl diphosphate + 2 Oxidized ferredoxin + H2O (R05884, EC 1.17.7.4). Catalysed by 4-hydroxy-3-methylbut-2-en-1-yl diphosphate reductase: ispH (ACI7YQ_12870).

The pathway described above: Biosynthesis of secondary metabolites - Alteromonas marina
KEGG pathway amab01110
Class: Pathway map
